One subsystem of Gut microbiome atlas model msp_0144, a genome-scale metabolic model of [Clostridium] sp. CAG:138 (metagenomic species pangenome msp_0144): 7 reactions.
The model file names no subsystems; reactions are grouped by the subsystem or pathway that their identifiers have in BiGG, VMH, KEGG or MetaCyc, so a group may be only a fragment of its pathway.

reaction | equation | compartment | EC | gene rule | PMID
Isocitrate:NADP+ oxidoreductase (decarboxylating) | NADP + Isocitrate -> NADPH + CO2 + 2-Oxoglutarate | cytosol | 1.1.1.42 | - | -
glutathione hydralase (periplasmic) | H2O + GSH <-> L-Glutamate + Cys-Gly | cytosol | 2.3.2.2, 3.4.11.4 | - | -
membrane alanyl aminopeptidase | H2O + Cys-Gly <-> Glycine + L-Cysteine | cytosol | 3.4.11.2, 3.4.11.1, 3.4.11.23, 3.4.13.3 | - | -
(5-Glutamyl)-peptide:amino-acid 5-glutamyltransferase | GSH + L-Amino acid <-> Cys-Gly + (5-L-Glutamyl)-L-amino acid | cytosol | 2.3.2.2 | - | -
(5-L-Glutamyl)-L-amino-acid 5-glutamyltransferase (cyclizing) | (5-L-Glutamyl)-L-amino acid -> 5-Oxoproline + L-Amino acid | cytosol | 2.3.2.4 | - | -
(5-L-Glutamyl)-L-amino-acid 5-glutamyltransferase (cyclizing) | gamma-Glutamylcysteine -> L-Cysteine + 5-Oxoproline | cytosol | 2.3.2.4 | - | -
S-adenosylmethioninamine:cadaverine 3-aminopropyltransferase | S-Adenosylmethioninamine + Cadaverine -> H+ + 5-Methylthioadenosine + Aminopropylcadaverine | cytosol | 2.5.1.16 | - | -

Subsystem: Glutathione metabolism